598 (SBRG/Pseudomonas_putida_GEMs): Fatty Acid Metabolism
Organism: an organism or community that the file does not name
140 reactions and 14 genes.
The model file names no subsystems; reactions are grouped by the subsystem or pathway that their identifiers have in BiGG, VMH, KEGG or MetaCyc, so a group may be only a fragment of its pathway.

1. acyl CoA dehydrogenase acyl CoA dehydrogenase oleicyl CoA C181d9, EC 1.3.99.2
   Flavin adenine dinucleotide oxidized + Octadecenoyl-CoA (n-C18:1CoA) <=> Flavin adenine dinucleotide reduced + Trans cis octadeca 2 9 dienoyl CoA  (cytosol)
   Genes: PP_1893

2. 3 hydroxyacyl CoA dehydratase 3 hydroxy 9Z octadecenyl CoA, EC 4.2.1.17
   S 3 hydroxy 9Z octadecenyl CoA <=> H2O + Trans cis octadeca 2 9 dienoyl CoA  (cytosol)
   Genes: PP_2136 or PP_2217

3. 3 hydroxyacyl CoA dehydratase 3 hydroxy 11Z octadecenyl CoA, EC 4.2.1.17
   3 hydroxy 11Z octadecenyl CoA <=> H2O + Trans cis octadeca 2 11 dienoyl CoA  (cytosol)
   Genes: PP_2136 or PP_2217

4. acyl CoA dehydrogenase vaccenyl CoA, EC 1.3.99.2
   Flavin adenine dinucleotide oxidized + Vaccenyl coenzyme A <=> Flavin adenine dinucleotide reduced + Trans cis octadeca 2 11 dienoyl CoA  (cytosol)
   Genes: PP_1893

5. 3 hydroxyacyl CoA dehydratase 3 hydroxy 9Z hexadecenyl CoA, EC 4.2.1.17
   S 3 hydroxy 9Z hexadecenyl CoA <=> H2O + (E)-hexadec-2-enoyl-CoA  (cytosol)
   Genes: PP_2136 or PP_2217

6. acyl CoA dehydrogenase cis hexadec 9 enoyl CoA, EC 1.3.99.2
   Flavin adenine dinucleotide oxidized + Hexadecenoyl-CoA (n-C16:1CoA) <=> Flavin adenine dinucleotide reduced + (E)-hexadec-2-enoyl-CoA  (cytosol)
   Genes: PP_1893

7. 3 hydroxyacyl CoA dehydratase 3 hydroxy 7Z tetradecenyl CoA, EC 4.2.1.17
   S 3 hydroxy 7Z tetradecenyl CoA <=> H2O + Trans cis tetradeca 2 7 dienoyl CoA  (cytosol)
   Genes: PP_2136 or PP_2217

8. acyl CoA dehydrogenase cis tetradec 7 enoyl CoA, EC 1.3.99.2
   Flavin adenine dinucleotide oxidized + Tetradecenoyl-CoA (n-C14:1CoA) <=> Flavin adenine dinucleotide reduced + Trans cis tetradeca 2 7 dienoyl CoA  (cytosol)
   Genes: PP_1893

9. 3 hydroxyacyl CoA dehydratase 3 hydroxy 5Z dodedecenyl CoA, EC 4.2.1.17
   S 3 hydroxy 5Z dodedecenyl CoA <=> Trans cis dodedeca 2 5 dienoyl CoA + H2O  (cytosol)
   Genes: PP_2136 or PP_2217

10. acyl CoA dehydrogenase cis dodedec 5 enoyl CoA C121d5, EC 1.3.99.2
   Cis dodedec 5 enoyl CoA + Flavin adenine dinucleotide oxidized <=> Trans cis dodedeca 2 5 dienoyl CoA + Flavin adenine dinucleotide reduced  (cytosol)
   Genes: PP_1893

11. 3 hydroxyacyl CoA dehydratase 3 hydroxy 7Z hexadecenyl CoA, EC 4.2.1.17
   S 3 hydroxy 7Z hexadecenyl CoA <=> H2O + Trans cis hexadeca 2 7 dienoyl CoA  (cytosol)
   Genes: PP_2136 or PP_2217

12. acyl CoA dehydrogenase cis hexadec 7 enoyl CoA, EC 1.3.99.2
   Flavin adenine dinucleotide oxidized + Cis hexadec 7 enoyl CoA <=> Flavin adenine dinucleotide reduced + Trans cis hexadeca 2 7 dienoyl CoA  (cytosol)
   Genes: PP_1893

13. 3 hydroxyacyl CoA dehydratase 3 hydroxy 5Z tetradecenyl CoA, EC 4.2.1.17
   3-hydroxy-(5Z)-dodecenoyl-CoA <=> H2O + Trans cis tetradeca 2 5 dienoyl CoA  (cytosol)
   Genes: PP_2136 or PP_2217

14. acyl CoA dehydrogenase cis tetradec 5 enoyl CoA, EC 1.3.99.2
   Flavin adenine dinucleotide oxidized + Cis tetradec 5 enoyl CoATetradecenoyl CoA n C141d5CoA <=> Flavin adenine dinucleotide reduced + Trans cis tetradeca 2 5 dienoyl CoA  (cytosol)
   Genes: PP_1893

15. 3 hydroxyacyl CoA dehydratase 3 hydroxy 6Z octadecenyl CoA, EC 4.2.1.17
   S 3 hydroxy 6Z octadecenyl CoA <=> H2O + Trans cis octadeca 2 6 dienoyl CoA  (cytosol)
   Genes: PP_2136 or PP_2217

16. acyl CoA dehydrogenase petroselenyl CoA, EC 1.3.99.2
   Flavin adenine dinucleotide oxidized + Petroselenic coenzyme A <=> Flavin adenine dinucleotide reduced + Trans cis octadeca 2 6 dienoyl CoA  (cytosol)
   Genes: PP_1893

17. 3 hydroxyacyl CoA dehydratase 3 hydroxy 4Z hexadecenyl CoA, EC 4.2.1.17
   S 3 hydroxy 4Z hexadecenyl CoA <=> H2O + Trans cis hexadeca 2 4 dienoyl CoA  (cytosol)
   Genes: PP_2136 or PP_2217

18. acyl CoA dehydrogenase cis hexadec 4 enoyl CoA, EC 1.3.99.2
   Flavin adenine dinucleotide oxidized + Cis hexadec 4 enoyl CoA <=> Flavin adenine dinucleotide reduced + Trans cis hexadeca 2 4 dienoyl CoA  (cytosol)
   Genes: PP_1893

19. 3 hydroxyacyl CoA dehydratase 3 hydroxy 9Z 12Z octadec dienyl CoA, EC 4.2.1.17
   S 3 hydroxy 9Z 12Z octadecedienyl CoA <=> H2O + Trans cis cis octadeca 2 9 12 trienoyl CoA  (cytosol)
   Genes: PP_2136 or PP_2217

20. acyl CoA dehydrogenase linoleic coenzyme A, EC 1.3.99.2
   Flavin adenine dinucleotide oxidized + Linoleic coenzyme A <=> Flavin adenine dinucleotide reduced + Trans cis cis octadeca 2 9 12 trienoyl CoA  (cytosol)
   Genes: PP_1893

21. 3 hydroxyacyl CoA dehydratase 3 hydroxy 7Z 10Z hexadec dienyl CoA, EC 4.2.1.17
   3-hydroxy-(7Z,10Z)-hexadecadienoyl-CoA <=> H2O + Trans cis cis hexadeca 2 7 10 trienoyl CoA  (cytosol)
   Genes: PP_2136 or PP_2217

22. acyl CoA dehydrogenase cis cis hexadec 7 10 dienoyl CoA, EC 1.3.99.2
   Flavin adenine dinucleotide oxidized + Cis cis hexadec 7 10 dienoyl CoA <=> Flavin adenine dinucleotide reduced + Trans cis cis hexadeca 2 7 10 trienoyl CoA  (cytosol)
   Genes: PP_1893

23. 3 hydroxyacyl CoA dehydratase 3 hydroxy 5Z 8Z tetradec dienyl CoA, EC 4.2.1.17
   S 3 hydroxy 5Z 8Z tetradecedienyl CoA <=> H2O + Trans cis cis tetradec 2 5 8 trienoyl CoA  (cytosol)
   Genes: PP_2136 or PP_2217

24. acyl CoA dehydrogenase cis cis tetradec 5 8 dienoyl CoA, EC 1.3.99.2
   Flavin adenine dinucleotide oxidized + Cis cis tetradec 5 8 dienoyl CoA <=> Flavin adenine dinucleotide reduced + Trans cis cis tetradec 2 5 8 trienoyl CoA  (cytosol)
   Genes: PP_1893

25. 3 hydroxyacyl CoA dehydratase 3 hydroxy 6Z dodedecenyl CoA, EC 4.2.1.17
   S 3 hydroxy 6Z dodedecenyl CoA <=> Trans cis dodedec 2 6 dienoyl CoA + H2O  (cytosol)
   Genes: PP_2136 or PP_2217

26. 3 hydroxyacyl CoA dehydratase 3 hydroxy 4Z decenyl CoA, EC 4.2.1.17
   3 Hydroxy 4Z decenoyl CoA <=> 2 trans 4 cis decadienoyl CoA + H2O  (cytosol)
   Genes: PP_2136 or PP_2217

27. 2 4 dienoyl CoA reductase, EC 1.3.1.34
   2 trans 4 cis decadienoyl CoA + H+ + Nicotinamide adenine dinucleotide phosphate - reduced => Trans-Dec-2-enoyl-CoA + Nicotinamide adenine dinucleotide phosphate  (cytosol)
   Genes: PP_2008

28. acyl CoA dehydrogenase 4 cis decenoyl CoA, EC 1.3.99.2
   4 cis decenoyl CoA + Flavin adenine dinucleotide oxidized <=> 2 trans 4 cis decadienoyl CoA + Flavin adenine dinucleotide reduced  (cytosol)
   Genes: PP_1893

29. fatty acid CoA ligase dodecanoate, EC 6.2.1.3
   ATP + Coenzyme A + Dodecanoate (n-C12:0) => AMP + Dodecanoyl-CoA (n-C12:0CoA) + Diphosphate  (cytosol)
   Genes: PP_4549 or PP_4550

30. fatty acid CoA ligase tetradecenoate, EC 6.2.1.3
   ATP + Coenzyme A + Tetradecenoate (n-C14:1) => AMP + Diphosphate + Tetradecenoyl-CoA (n-C14:1CoA)  (cytosol)
   Genes: PP_4549 or PP_4550 or 31800_02050 or 31800_02128

31. fatty acid CoA ligase octadecenoate transport via vectoral Co A coupling, EC 6.2.1.3
   ATP [cytosol] + Coenzyme A [cytosol] + H+ [compartment p] + Vaccenic acid [compartment p] => AMP [cytosol] + H+ [cytosol] + Diphosphate [cytosol] + Vaccenyl coenzyme A [cytosol]
   Genes: PP_4549 or PP_4550 or PP_2213

32. fatty acid CoA thioesterase vaccenic acic
   H2O + Vaccenyl coenzyme A => Coenzyme A + H+ + Vaccenic acid  (cytosol)
   Genes: PP_4762

33. fatty acid CoA ligase petroselenic acid transport via vectoral Co A coupling, EC 6.2.1.3
   ATP [cytosol] + Coenzyme A [cytosol] + H+ [compartment p] + Petroselaidic acid [compartment p] => AMP [cytosol] + H+ [cytosol] + Diphosphate [cytosol] + Petroselenic coenzyme A [cytosol]
   Genes: PP_4549 or PP_4550 or PP_2213

34. fatty acid CoA ligase linoleic acid transport via vectoral Co A coupling, EC 6.2.1.3
   ATP [cytosol] + Coenzyme A [cytosol] + H+ [compartment p] + Linoleic acid (all cis C18:2) n-6 [compartment p] => AMP [cytosol] + H+ [cytosol] + Linoleic coenzyme A [cytosol] + Diphosphate [cytosol]
   Genes: PP_4549 or PP_4550 or PP_2213

35. fatty acid CoA thioesterase linoleic acid, EC 3.1.2, 3.1.2.2
   H2O + Linoleic coenzyme A => Coenzyme A + H+ + Linoleic acid (all cis C18:2) n-6  (cytosol)
   Genes: PP_4762

36. fatty acid CoA ligase hexanoate, EC 6.2.1.3
   ATP + Coenzyme A + Hexanoate (n-C6:0) => AMP + Hexanoyl-CoA (n-C6:0CoA) + Diphosphate  (cytosol)
   Genes: PP_4549 or PP_4550

37. fatty acid CoA ligase heptanoate transport via vectoral Co A coupling, EC 6.2.1.3
   ATP [cytosol] + Coenzyme A [cytosol] + H+ [compartment p] + Heptanoate [compartment p] => AMP [cytosol] + H+ [cytosol] + Heptanoyl-COA [cytosol] + Diphosphate [cytosol]
   Genes: PP_2213 or PP_4549 or PP_4550

38. acyl CoA dehydrogenase heptanoyl CoA, EC 1.3.99.2
   Flavin adenine dinucleotide oxidized + Heptanoyl-COA <=> Flavin adenine dinucleotide reduced + Hep 2 enoyl CoA  (cytosol)
   Genes: PP_1893

39. 3 hydroxyacyl CoA dehydratase 3 hydroxyheptanoyl CoA, EC 4.2.1.17
   H2O + Hep 2 enoyl CoA <=> 3 Hydroxyheptanoyl CoA  (cytosol)
   Genes: PP_2136 or PP_2217

40. 3 hydroxyacyl CoA dehydrogenase 3 oxoheptaryl CoA, EC 1.1.1.35
   3 Hydroxyheptanoyl CoA + Nicotinamide adenine dinucleotide => 3 oxoheptanoyl CoA + H+ + Nicotinamide adenine dinucleotide - reduced  (cytosol)
   Genes: PP_2136 or PP_2214

41. acetyl CoA C acyltransferase 3 oxoheptaryl CoA, EC 2.3.1.16
   3 oxoheptanoyl CoA + Coenzyme A => Acetyl-CoA + Pentanoyl-CoA  (cytosol)
   Genes: PP_2137

42. fatty acid CoA thioesterase pentanoate
   H2O + Pentanoyl-CoA => Coenzyme A + H+ + Pentanoate  (cytosol)
   Genes: PP_4762

43. fatty acid CoA ligase pentanoate, EC 6.2.1.3
   ATP + Coenzyme A + Pentanoate => AMP + Diphosphate + Pentanoyl-CoA  (cytosol)
   Genes: PP_4549 or PP_4550

44. fatty acid CoA thioesterase heptanoate
   H2O + Heptanoyl-COA => Coenzyme A + H+ + Heptanoate  (cytosol)
   Genes: PP_4762

45. fatty acid CoA ligase heptanoate, EC 6.2.1.3
   ATP + Coenzyme A + Heptanoate => AMP + Heptanoyl-COA + Diphosphate  (cytosol)
   Genes: PP_4549 or PP_4550

46. fatty acid CoA ligase nonanoic acid transport via vectoral Co A coupling, EC 6.2.1.3
   ATP [cytosol] + Coenzyme A [cytosol] + H+ [compartment p] + Nonanoate [compartment p] => AMP [cytosol] + H+ [cytosol] + Nonanoyl CoA [cytosol] + Diphosphate [cytosol]
   Genes: PP_2213 or PP_4549 or PP_4550

47. acyl CoA dehydrogenase nonanoyl CoA, EC 1.3.99.2
   Flavin adenine dinucleotide oxidized + Nonanoyl CoA <=> Flavin adenine dinucleotide reduced + Nona 2 enoyl CoA  (cytosol)
   Genes: PP_1893

48. 3 hydroxyacyl CoA dehydratase 3 hydroxynonanoyl CoA, EC 4.2.1.17
   H2O + Nona 2 enoyl CoA <=> 3 Hydroxynonanoyl CoA  (cytosol)
   Genes: PP_2217 or PP_2136

49. 3 hydroxyacyl CoA dehydrogenase 3 oxononaryl CoA, EC 1.1.1.35
   3 Hydroxynonanoyl CoA + Nicotinamide adenine dinucleotide => 3 Oxononanoyl CoA + H+ + Nicotinamide adenine dinucleotide - reduced  (cytosol)
   Genes: PP_2136 or PP_2214

50. acetyl CoA C acyltransferase 3 oxononaryl CoA, EC 2.3.1.16
   3 Oxononanoyl CoA + Coenzyme A => Acetyl-CoA + Heptanoyl-COA  (cytosol)
   Genes: PP_2137

51. fatty acid CoA thioesterase nonanoate
   H2O + Nonanoyl CoA => Coenzyme A + H+ + Nonanoate  (cytosol)
   Genes: PP_4762

52. fatty acid CoA ligase nonanoic acid, EC 6.2.1.3
   ATP + Coenzyme A + Nonanoate => AMP + Nonanoyl CoA + Diphosphate  (cytosol)
   Genes: PP_4549 or PP_4550

53. fatty acid CoA ligase Phenyl decanoate transport via vectoral Co A coupling, EC 6.2.1.3
   ATP [cytosol] + Coenzyme A [cytosol] + H+ [compartment p] + 10 Phenyldecanoic acid [compartment p] => AMP [cytosol] + H+ [cytosol] + Phenyl Decanoyl CoA Phe C100CoA [cytosol] + Diphosphate [cytosol]
   Genes: PP_4549 or PP_4550 or PP_2213

54. acyl CoA dehydrogenase Phenyldecanoyl CoA, EC 1.3.99.2
   Flavin adenine dinucleotide oxidized + Phenyl Decanoyl CoA Phe C100CoA <=> Flavin adenine dinucleotide reduced + Phenyl deca 2 enoyl CoA  (cytosol)
   Genes: PP_1893 or PP_0368

55. 3 hydroxyacyl CoA dehydratase 3 hydroxyphenyldecanoyl CoA, EC 4.2.1.17
   H2O + Phenyl deca 2 enoyl CoA <=> 3 Hydroxyphenyldecanoyl CoA  (cytosol)
   Genes: PP_2136 or PP_2217

56. 3 hydroxyacyl CoA dehydrogenase 3 oxophenydecanoyl CoA, EC 1.1.1.35
   3 Hydroxyphenyldecanoyl CoA + Nicotinamide adenine dinucleotide => 3 Oxophenyldecanoyl CoA + H+ + Nicotinamide adenine dinucleotide - reduced  (cytosol)
   Genes: PP_2136

57. acetyl CoA C acyltransferase 3 oxophenyldecanoyl CoA, EC 2.3.1.16
   3 Oxophenyldecanoyl CoA + Coenzyme A => Acetyl-CoA + Phenyl Octanoyl CoA Phe C80CoA  (cytosol)
   Genes: PP_2137

58. acyl CoA dehydrogenase Phenyloctanoyl CoA, EC 1.3.99.2
   Flavin adenine dinucleotide oxidized + Phenyl Octanoyl CoA Phe C80CoA <=> Flavin adenine dinucleotide reduced + Phenyl octa 2 enoyl CoA  (cytosol)
   Genes: PP_1893 or PP_0368

59. 3 hydroxyacyl CoA dehydratase 3 hydroxyphenyloctanoyl CoA, EC 4.2.1.17
   H2O + Phenyl octa 2 enoyl CoA <=> 3 Hydroxyphenyloctanoyl CoA  (cytosol)
   Genes: PP_2217 or PP_2136

60. 3 hydroxyacyl CoA dehydrogenase 3 oxophenyoctanoyl CoA, EC 1.1.1.35
   3 Hydroxyphenyloctanoyl CoA + Nicotinamide adenine dinucleotide => 3 Oxophenyloctanoyl CoA + H+ + Nicotinamide adenine dinucleotide - reduced  (cytosol)
   Genes: PP_2136

61. acetyl CoA C acyltransferase 3 oxophenyloctanoyl CoA, EC 2.3.1.16
   3 Oxophenyloctanoyl CoA + Coenzyme A => Acetyl-CoA + Phenyl Hexanoyl CoA Phe C160CoA  (cytosol)
   Genes: PP_2137

62. acyl CoA dehydrogenase Phenylhexanoyl CoA, EC 1.3.99.2
   Flavin adenine dinucleotide oxidized + Phenyl Hexanoyl CoA Phe C160CoA <=> Flavin adenine dinucleotide reduced + Phenyl hexa 2 enoyl CoA  (cytosol)
   Genes: PP_1893 or PP_0368

63. 3 hydroxyacyl CoA dehydratase 3 hydroxyphenylhexanoyl CoA, EC 4.2.1.17
   H2O + Phenyl hexa 2 enoyl CoA <=> 3 Hydroxyphenylhexanoyl CoA  (cytosol)
   Genes: PP_2217 or PP_2136

64. 3 hydroxyacyl CoA dehydrogenase 3 oxophenyhexanoyl CoA, EC 1.1.1.35
   3 Hydroxyphenylhexanoyl CoA + Nicotinamide adenine dinucleotide => 3 Oxophenylhexanoyl CoA + H+ + Nicotinamide adenine dinucleotide - reduced  (cytosol)
   Genes: PP_2136

65. acetyl CoA C acyltransferase 3 oxophenylhexanoyl CoA, EC 2.3.1.16
   3 Oxophenylhexanoyl CoA + Coenzyme A => Acetyl-CoA + 4 Phenyl butyryl CoA Phe C4CoA  (cytosol)
   Genes: PP_2137

66. acyl CoA dehydrogenase Phenylbutyryl CoA, EC 1.3.99.2
   Flavin adenine dinucleotide oxidized + 4 Phenyl butyryl CoA Phe C4CoA <=> Flavin adenine dinucleotide reduced + 4 Phenyl but 2 enoyl CoA  (cytosol)
   Genes: PP_1893 or PP_0368

67. 3 hydroxyacyl CoA dehydratase 3 hydroxyphenylbutyryl CoA, EC 4.2.1.17
   H2O + 4 Phenyl but 2 enoyl CoA <=> 3 Hydroxyphenylbutanoyl CoA  (cytosol)
   Genes: PP_2217 or PP_2136

68. 3 hydroxyacyl CoA dehydrogenase 3 oxophenybutyryl CoA, EC 1.1.1.35
   3 Hydroxyphenylbutanoyl CoA + Nicotinamide adenine dinucleotide => 3 Oxophenylbutanoyl CoA + H+ + Nicotinamide adenine dinucleotide - reduced  (cytosol)
   Genes: PP_2136

69. acetyl CoA C acyltransferase 3 oxophenylbutyryl CoA, EC 2.3.1.16
   3 Oxophenylbutanoyl CoA + Coenzyme A => Acetyl-CoA + Phenylacetyl-CoA  (cytosol)
   Genes: PP_2137

70. fatty acid CoA ligase Phenyl pentanoate transport via vectoral Co A coupling, EC 6.2.1.3
   ATP [cytosol] + Coenzyme A [cytosol] + H+ [compartment p] + 5 phenylvaleric acid [compartment p] => AMP [cytosol] + H+ [cytosol] + Diphosphate [cytosol] + Phenyl Pentanoyl CoA Phe C50CoA [cytosol]
   Genes: PP_4549 or PP_4550 or PP_2213

71. acyl CoA dehydrogenase Phenylpentanoyl CoA, EC 1.3.99.2
   Flavin adenine dinucleotide oxidized + Phenyl Pentanoyl CoA Phe C50CoA <=> Flavin adenine dinucleotide reduced + Phenyl pent 2 enoyl CoA  (cytosol)
   Genes: PP_1893 or PP_0368

72. 3 hydroxyacyl CoA dehydratase 3 hydroxyphenylpentanoyl CoA, EC 4.2.1.17
   H2O + Phenyl pent 2 enoyl CoA <=> 3 Hydroxyphenylpentanoyl CoA  (cytosol)
   Genes: PP_2136 or PP_2217

73. 3 hydroxyacyl CoA dehydrogenase 3 oxophenypentanoyl CoA, EC 1.1.1.35
   3 Hydroxyphenylpentanoyl CoA + Nicotinamide adenine dinucleotide => 3 Oxophenylpentanoyl CoA + H+ + Nicotinamide adenine dinucleotide - reduced  (cytosol)
   Genes: PP_2136

74. acetyl CoA C acyltransferase 3 oxophenylpentaoyl CoA, EC 2.3.1.16
   3 Oxophenylpentanoyl CoA + Coenzyme A => Acetyl-CoA + 3 Phenyl propionyl CoA Phe C30 CoA  (cytosol)
   Genes: PP_2137

75. acyl CoA dehydrogenase Phenylpropionyl CoA, EC 1.3.99.2
   Flavin adenine dinucleotide oxidized + 3 Phenyl propionyl CoA Phe C30 CoA <=> Cinnamoyl CoA + Flavin adenine dinucleotide reduced  (cytosol)
   Genes: PP_1893 or PP_0368

76. Cinnamoyl CoA Hydrolase
   Cinnamoyl CoA + H2O => Trans-Cinnamate + Coenzyme A + H+  (cytosol)

77. fatty acid CoA ligase Phenyl hexanoate transport via vectoral Co A coupling, EC 6.2.1.3
   ATP [cytosol] + Coenzyme A [cytosol] + H+ [compartment p] + 6 Phenylhexanoic acid [compartment p] => AMP [cytosol] + H+ [cytosol] + Phenyl Hexanoyl CoA Phe C160CoA [cytosol] + Diphosphate [cytosol]
   Genes: PP_4549 or PP_4550 or PP_2213

78. fatty acid CoA ligase Phenyl heptanoate transport via vectoral Co A coupling, EC 6.2.1.3
   ATP [cytosol] + Coenzyme A [cytosol] + H+ [compartment p] + 7 Phenylheptanoic acid [compartment p] => AMP [cytosol] + H+ [cytosol] + Phenyl Heptanoyl CoA Phe C70CoA [cytosol] + Diphosphate [cytosol]
   Genes: PP_4549 or PP_4550 or PP_2213

79. acyl CoA dehydrogenase Phenylheptanoyl CoA, EC 1.3.99.2
   Flavin adenine dinucleotide oxidized + Phenyl Heptanoyl CoA Phe C70CoA <=> Flavin adenine dinucleotide reduced + Phenyl hepta 2 enoyl CoA  (cytosol)
   Genes: PP_1893 or PP_0368

80. 3 hydroxyacyl CoA dehydratase 3 hydroxyphenylheptanoyl CoA, EC 4.2.1.17
   H2O + Phenyl hepta 2 enoyl CoA <=> 3 Hydroxyphenylheptanoyl CoA  (cytosol)
   Genes: PP_2136 or PP_2217

81. 3 hydroxyacyl CoA dehydrogenase 3 oxophenyheptanoyl CoA, EC 1.1.1.35
   3 Hydroxyphenylheptanoyl CoA + Nicotinamide adenine dinucleotide => 3 Oxophenylheptanoyl CoA + H+ + Nicotinamide adenine dinucleotide - reduced  (cytosol)
   Genes: PP_2136

82. acetyl CoA C acyltransferase 3 oxophenylheptanoyl CoA, EC 2.3.1.16
   3 Oxophenylheptanoyl CoA + Coenzyme A => Acetyl-CoA + Phenyl Pentanoyl CoA Phe C50CoA  (cytosol)
   Genes: PP_2137

83. fatty acid CoA ligase Phenyl octanoate transport via vectoral Co A coupling, EC 6.2.1.3
   ATP [cytosol] + Coenzyme A [cytosol] + H+ [compartment p] + 8 Phenyloctanoic acid [compartment p] => AMP [cytosol] + H+ [cytosol] + Phenyl Octanoyl CoA Phe C80CoA [cytosol] + Diphosphate [cytosol]
   Genes: PP_4549 or PP_4550 or PP_2213

84. fatty acid CoA ligase Phenyl nonanoate transport via vectoral Co A coupling, EC 6.2.1.3
   ATP [cytosol] + Coenzyme A [cytosol] + H+ [compartment p] + 9 Phenylnonanoic acid [compartment p] => AMP [cytosol] + H+ [cytosol] + Phenyl nonanoyl CoA Phe C90CoA [cytosol] + Diphosphate [cytosol]
   Genes: PP_4549 or PP_4550 or PP_2213

85. acyl CoA dehydrogenase Phenylnonanoyl CoA, EC 1.3.99.2
   Flavin adenine dinucleotide oxidized + Phenyl nonanoyl CoA Phe C90CoA <=> Flavin adenine dinucleotide reduced + Phenyl nona 2 enoyl CoA  (cytosol)
   Genes: PP_1893 or PP_0368

86. 3 hydroxyacyl CoA dehydratase 3 hydroxyphenylnonanoyl CoA, EC 4.2.1.17
   H2O + Phenyl nona 2 enoyl CoA <=> 3 Hydroxyphenylnonanoyl CoA  (cytosol)
   Genes: PP_2217 or PP_2136

87. 3 hydroxyacyl CoA dehydrogenase 3 oxophenynonanoyl CoA, EC 1.1.1.35
   3 Hydroxyphenylnonanoyl CoA + Nicotinamide adenine dinucleotide => 3 Oxophenylnonanoyl CoA + H+ + Nicotinamide adenine dinucleotide - reduced  (cytosol)
   Genes: PP_2136

88. acetyl CoA C acyltransferase 3 oxophenylnonanoyl CoA, EC 2.3.1.16
   3 Oxophenylnonanoyl CoA + Coenzyme A => Acetyl-CoA + Phenyl Heptanoyl CoA Phe C70CoA  (cytosol)
   Genes: PP_2137

89. fatty acid CoA ligase 6 acetylthiohexanoate transport via vectoral Co A coupling, EC 6.2.1.3
   6 acetylthiohexanoic acid [compartment p] + ATP [cytosol] + Coenzyme A [cytosol] + H+ [compartment p] => 6 Acetylthiohexanoyl CoA [cytosol] + AMP [cytosol] + H+ [cytosol] + Diphosphate [cytosol]
   Genes: PP_4549 or PP_4550 or PP_2213

90. acyl CoA dehydrogenase 6 acetylthiohexanoyl CoA, EC 1.3.99.2
   6 Acetylthiohexanoyl CoA + Flavin adenine dinucleotide oxidized <=> 6 acetylthiohex 2 enoyl CoA + Flavin adenine dinucleotide reduced  (cytosol)
   Genes: PP_1893

91. 3 hydroxyacyl CoA dehydratase 3 hydroxy 6 acetylthiohexanoyl CoA, EC 4.2.1.17
   6 acetylthiohex 2 enoyl CoA + H2O <=> 3 Hydroxy 6 acetylthiohexanoyl CoA  (cytosol)
   Genes: PP_2217 or PP_2136

92. 3 hydroxyacyl CoA dehydrogenase 3 oxo 6acetylthiohexanoyl CoA, EC 1.1.1.35
   3 Hydroxy 6 acetylthiohexanoyl CoA + Nicotinamide adenine dinucleotide => 3 Oxo 6 acetylthiohexanoyl CoA + H+ + Nicotinamide adenine dinucleotide - reduced  (cytosol)
   Genes: PP_2136 or PP_2214

93. acetyl CoA C acyltransferase 3 oxo 6 acetylthiohexanoyl CoA, EC 2.3.1.16
   3 Oxo 6 acetylthiohexanoyl CoA + Coenzyme A => 4 Acetylthiobutanoyl CoA + Acetyl-CoA  (cytosol)
   Genes: PP_2137

94. acyl CoA dehydrogenase 4 acetylthiobutanoyl CoA, EC 1.3.99.2
   4 Acetylthiobutanoyl CoA + Flavin adenine dinucleotide oxidized <=> 4 acetylthiobut 2 enoyl CoA + Flavin adenine dinucleotide reduced  (cytosol)
   Genes: PP_1893

95. 3 hydroxyacyl CoA dehydratase 3 hydroxy 4 acetylthiobutanoyl CoA, EC 4.2.1.17
   4 acetylthiobut 2 enoyl CoA + H2O <=> 3 Hydroxy 4 acetylthiobutanyl CoA  (cytosol)
   Genes: PP_2136 or PP_2217

96. 3 hydroxyacyl CoA dehydrogenase 3 oxo 11Z octadecenyl CoA, EC 1.1.1.35
   3 hydroxy 11Z octadecenyl CoA + Nicotinamide adenine dinucleotide => 3 oxo 11Z octadecenyl CoA + H+ + Nicotinamide adenine dinucleotide - reduced  (cytosol)
   Genes: PP_2214 or PP_2136

97. acetyl CoA C acyltransferase cis hexadec 9 enoyl CoA, EC 2.3.1.16
   3 oxo 11Z octadecenyl CoA + Coenzyme A => Acetyl-CoA + Hexadecenoyl-CoA (n-C16:1CoA)  (cytosol)
   Genes: PP_2137

98. 3 hydroxyacyl CoA dehydrogenase 3 oxo 9Z hexadecenyl CoA, EC 1.1.1.35
   S 3 hydroxy 9Z hexadecenyl CoA + Nicotinamide adenine dinucleotide => 3 oxo 9Z hexadecenyl CoA + H+ + Nicotinamide adenine dinucleotide - reduced  (cytosol)
   Genes: PP_2214 or PP_2136

99. acetyl CoA C acyltransferase cis tetradec 7 enoyl CoA, EC 2.3.1.16
   3 oxo 9Z hexadecenyl CoA + Coenzyme A => Acetyl-CoA + Tetradecenoyl-CoA (n-C14:1CoA)  (cytosol)
   Genes: PP_2137

100. 3 hydroxyacyl CoA dehydrogenase 3 oxo 7Z tetradecenyl CoA, EC 1.1.1.35
   S 3 hydroxy 7Z tetradecenyl CoA + Nicotinamide adenine dinucleotide => 3 oxo 7Z tetradecenyl CoA + H+ + Nicotinamide adenine dinucleotide - reduced  (cytosol)
   Genes: PP_2214 or PP_2136

101. acetyl CoA C acyltransferase cis dodedec 5 enoyl CoA C121d5, EC 2.3.1.16
   3 oxo 7Z tetradecenyl CoA + Coenzyme A => Acetyl-CoA + Cis dodedec 5 enoyl CoA  (cytosol)
   Genes: PP_2137

102. 3 hydroxyacyl CoA dehydrogenase 3 oxo 5Z dodedecenyl CoA, EC 1.1.1.35
   S 3 hydroxy 5Z dodedecenyl CoA + Nicotinamide adenine dinucleotide => 3 oxo 5Z dodedecenyl CoA + H+ + Nicotinamide adenine dinucleotide - reduced  (cytosol)
   Genes: PP_2214 or PP_2136

103. acetyl CoA C acyltransferase cis dec 3 enoyl CoA C101d3, EC 2.3.1.16
   3 oxo 5Z dodedecenyl CoA + Coenzyme A => Acetyl-CoA + 1-decanoyl-CoA  (cytosol)
   Genes: PP_2137

104. decenyl coa cis trans isomerization cis dec 3 enoyl CoA, EC 5.3.3.8
   1-decanoyl-CoA => Trans-Dec-2-enoyl-CoA  (cytosol)
   Genes: PP_2136

105. 3 hydroxyacyl CoA dehydrogenase 3 oxo 9Z octadecenyl CoA, EC 1.1.1.35
   S 3 hydroxy 9Z octadecenyl CoA + Nicotinamide adenine dinucleotide => 3 oxo 9Z octadecenyl CoA + H+ + Nicotinamide adenine dinucleotide - reduced  (cytosol)
   Genes: PP_2214 or PP_2136

106. acetyl CoA C acyltransferase cis hexadec 7 enoyl CoA, EC 2.3.1.16
   3 oxo 9Z octadecenyl CoA + Coenzyme A => Acetyl-CoA + Cis hexadec 7 enoyl CoA  (cytosol)
   Genes: PP_2137

107. 3 hydroxyacyl CoA dehydrogenase 3 oxo 7Z hexadecenyl CoA, EC 1.1.1.35
   S 3 hydroxy 7Z hexadecenyl CoA + Nicotinamide adenine dinucleotide => 3 oxo 7Z hexadecenyl CoA + H+ + Nicotinamide adenine dinucleotide - reduced  (cytosol)
   Genes: PP_2214 or PP_2136

108. acetyl CoA C acyltransferase cis tetradec 5 enoyl CoA, EC 2.3.1.16
   3 oxo 7Z hexadecenyl CoA + Coenzyme A => Acetyl-CoA + Cis tetradec 5 enoyl CoATetradecenoyl CoA n C141d5CoA  (cytosol)
   Genes: PP_2137

109. 3 hydroxyacyl CoA dehydrogenase 3 oxo 5Z tetradecenyl CoA, EC 1.1.1.35
   3-hydroxy-(5Z)-dodecenoyl-CoA + Nicotinamide adenine dinucleotide => 3 oxo 5Z tetradecenyl CoA + H+ + Nicotinamide adenine dinucleotide - reduced  (cytosol)
   Genes: PP_2214 or PP_2136

110. acetyl CoA C acyltransferase cis dodedec 3 enoyl CoA C121d3, EC 2.3.1.16
   3 oxo 5Z tetradecenyl CoA + Coenzyme A => Acetyl-CoA + Cis dodedec 3 enoyl CoAdodedecenoyl CoA n C121d3CoA  (cytosol)
   Genes: PP_2137

111. dodecenyl coa cis trans isomerization cis dodec 3 enoyl CoA, EC 5.3.3.8
   Cis dodedec 3 enoyl CoAdodedecenoyl CoA n C121d3CoA => Trans-Dodec-2-enoyl-CoA  (cytosol)
   Genes: PP_2136

112. 3 hydroxyacyl CoA dehydrogenase 3 oxo 6Z octadecenyl CoA, EC 1.1.1.35
   S 3 hydroxy 6Z octadecenyl CoA + Nicotinamide adenine dinucleotide => 3 oxo 6Z octadecenyl CoA + H+ + Nicotinamide adenine dinucleotide - reduced  (cytosol)
   Genes: PP_2214 or PP_2136

113. acetyl CoA C acyltransferase cis hexadec 4 enoyl CoA, EC 2.3.1.16
   3 oxo 6Z octadecenyl CoA + Coenzyme A => Acetyl-CoA + Cis hexadec 4 enoyl CoA  (cytosol)
   Genes: PP_2137

114. 3 hydroxyacyl CoA dehydrogenase 3 oxo 4Z hexadecenyl CoA, EC 1.1.1.35
   S 3 hydroxy 4Z hexadecenyl CoA + Nicotinamide adenine dinucleotide => 3 oxo 4Z hexadecenyl CoA + H+ + Nicotinamide adenine dinucleotide - reduced  (cytosol)
   Genes: PP_2214 or PP_2136

115. acetyl CoA C acyltransferase cis tetradec 2 enoyl CoA, EC 2.3.1.16
   3 oxo 4Z hexadecenyl CoA + Coenzyme A => Acetyl-CoA + Cis tetradec 2 enoyl CoATetradecenoyl CoA n C141 2Z CoA  (cytosol)
   Genes: PP_2137

116. cis trans enoyl CoA isomerase cis tetradec 2 enoyl CoA
   Cis tetradec 2 enoyl CoATetradecenoyl CoA n C141 2Z CoA <=> Trans-Tetradec-2-enoyl-CoA  (cytosol)

117. 3 hydroxyacyl CoA dehydrogenase 3 oxo 9Z 12Z octadec dienyl CoA, EC 1.1.1.35
   S 3 hydroxy 9Z 12Z octadecedienyl CoA + Nicotinamide adenine dinucleotide => 3 oxo 9Z 12Z octadec dienyl CoA + H+ + Nicotinamide adenine dinucleotide - reduced  (cytosol)
   Genes: PP_2214 or PP_2136

118. acetyl CoA C acyltransferase cis cis hexadec 7 10 dienoyl CoA, EC 2.3.1.16
   3 oxo 9Z 12Z octadec dienyl CoA + Coenzyme A => Acetyl-CoA + Cis cis hexadec 7 10 dienoyl CoA  (cytosol)
   Genes: PP_2137

119. 3 hydroxyacyl CoA dehydrogenase 3 oxo 7Z 10Z hexadec dienyl CoA, EC 1.1.1.35
   3-hydroxy-(7Z,10Z)-hexadecadienoyl-CoA + Nicotinamide adenine dinucleotide => 3-oxo-(7Z,10Z)-hexadecadienoyl-CoA + H+ + Nicotinamide adenine dinucleotide - reduced  (cytosol)
   Genes: PP_2214 or PP_2136

120. acetyl CoA C acyltransferase cis cis tetradec 5 8 dienoyl CoA, EC 2.3.1.16
   3-oxo-(7Z,10Z)-hexadecadienoyl-CoA + Coenzyme A => Acetyl-CoA + Cis cis tetradec 5 8 dienoyl CoA  (cytosol)
   Genes: PP_2137

121. 3 hydroxyacyl CoA dehydrogenase 3 oxo 5Z 8Z tetradec dienyl CoA, EC 1.1.1.35
   S 3 hydroxy 5Z 8Z tetradecedienyl CoA + Nicotinamide adenine dinucleotide => 3 oxo 5Z 8Z tetradec dienyl CoA + H+ + Nicotinamide adenine dinucleotide - reduced  (cytosol)
   Genes: PP_2214 or PP_2136

122. acetyl CoA C acyltransferase cis cis dodedec 3 6 dienoyl CoA, EC 2.3.1.16
   3 oxo 5Z 8Z tetradec dienyl CoA + Coenzyme A => Acetyl-CoA + Cis cis dodedec 3 6 dienoyl CoA  (cytosol)
   Genes: PP_2137

123. cis trans isomerization cis trans isomerization 3Z 6Z dodec dienoyl CoA, EC 5.3.3.8
   Cis cis dodedec 3 6 dienoyl CoA => Trans cis dodedec 2 6 dienoyl CoA  (cytosol)
   Genes: PP_2136

124. 3 hydroxyacyl CoA dehydrogenase 3 oxo 6Z dodedecenyl CoA, EC 1.1.1.35
   S 3 hydroxy 6Z dodedecenyl CoA + Nicotinamide adenine dinucleotide => 3 oxo 6Z dodedecenyl CoA + H+ + Nicotinamide adenine dinucleotide - reduced  (cytosol)
   Genes: PP_2214 or PP_2136

125. acetyl CoA C acyltransferase 4 cis decenoyl CoA, EC 2.3.1.16
   3 oxo 6Z dodedecenyl CoA + Coenzyme A => Acetyl-CoA + 4 cis decenoyl CoA  (cytosol)
   Genes: PP_2137

126. 3 hydroxyacyl CoA dehydrogenase 3 oxo 4Z decenyl CoA, EC 1.1.1.35
   3 Hydroxy 4Z decenoyl CoA + Nicotinamide adenine dinucleotide => 3 oxo 4Z decenoyl CoA + H+ + Nicotinamide adenine dinucleotide - reduced  (cytosol)
   Genes: PP_2214 or PP_2136

127. triacylglycerol lipase extracellular hexadecanoate, EC 3.1.1.23
   H2O + Triacylglycerol hexadecanoate => 1,2-Diacyl-sn-glycerol (dihexadecanoyl, n-C16:0) + H+ + Hexadecanoate (n-C16:0)  (extracellular space)
   Genes: PP_4854

128. Diacyl sn glycerol lipase extracellular hexadecanoate, EC 3.1.1.3
   1,2-Diacyl-sn-glycerol (dihexadecanoyl, n-C16:0) + H2O => 1 Acyl sn glycerol hexadecanoate + H+ + Hexadecanoate (n-C16:0)  (extracellular space)
   Genes: PP_4854

129. acylglycerol lipase extracellular hexadecanoate, EC 3.1.1.23
   1 Acyl sn glycerol hexadecanoate + H2O => Glycerol + H+ + Hexadecanoate (n-C16:0)  (extracellular space)
   Genes: PP_4854

130. triacylglycerol lipase extracellular octadecanoate, EC 3.1.1.23
   H2O + Triacylglycerol octadecanoate => 1,2-Diacyl-sn-glycerol (dioctadecanoyl, n-C18:0) + H+ + Octadecanoate (n-C18:0)  (extracellular space)
   Genes: PP_4854

131. Diacyl sn glycerol lipase extracellular octadecanoate, EC 3.1.1.3
   1,2-Diacyl-sn-glycerol (dioctadecanoyl, n-C18:0) + H2O => 1 Acyl sn glycerol octadecanoate + H+ + Octadecanoate (n-C18:0)  (extracellular space)
   Genes: PP_4854

132. acylglycerol lipase extracellular octadecanoate, EC 3.1.1.23
   1 Acyl sn glycerol octadecanoate + H2O => Glycerol + H+ + Octadecanoate (n-C18:0)  (extracellular space)
   Genes: PP_4854

133. triacylglycerol lipase extracellular nC181d9, EC 3.1.1.23
   H2O + Triacylglycerol nC181d9 => 1 2 Diacyl sn glycerol nC181d9 + H+ + Octadecenoate (n-C18:1)  (extracellular space)
   Genes: PP_4854

134. Diacyl sn glycerol lipase extracellular nC181d9, EC 3.1.1.3
   1 2 Diacyl sn glycerol nC181d9 + H2O => 1 Acyl sn glycerol nC181d9 + H+ + Octadecenoate (n-C18:1)  (extracellular space)
   Genes: PP_4854

135. acylglycerol lipase extracellular nC181d9, EC 3.1.1.23
   1 Acyl sn glycerol nC181d9 + H2O => Glycerol + H+ + Octadecenoate (n-C18:1)  (extracellular space)
   Genes: PP_4854

136. triacylglycerol lipase extracellular nC181d9d12, EC 3.1.1.23
   H2O + Triacylglycerol nC182d9d12 => 1 2 Diacyl sn glycerol nC182d9d12 + H+ + Linoleic acid (all cis C18:2) n-6  (extracellular space)
   Genes: PP_4854

137. Diacyl sn glycerol lipase extracellular nC181d9d12, EC 3.1.1.3
   1 2 Diacyl sn glycerol nC182d9d12 + H2O => 1 Acyl sn glycerol nC182d9d12 + H+ + Linoleic acid (all cis C18:2) n-6  (extracellular space)
   Genes: PP_4854

138. acylglycerol lipase extracellular nC181d9d12, EC 3.1.1.23
   1 Acyl sn glycerol nC182d9d12 + H2O => Glycerol + H+ + Linoleic acid (all cis C18:2) n-6  (extracellular space)
   Genes: PP_4854

139. 3R_3_Hydroxypentanoyl_CoA reductase
   3-Hydroxypentoyl-CoA + Nicotinamide adenine dinucleotide phosphate => 3 Oxopentanoyl CoA + H+ + Nicotinamide adenine dinucleotide phosphate - reduced  (cytosol)
   Genes: PP_2136

140. 3_Oxopentanoyl_CoA thiolase
   3 Oxopentanoyl CoA + Coenzyme A => Acetyl-CoA + Propanoyl-CoA  (cytosol)
   Genes: PP_2137

Genes: PP_2136, PP_2008, PP_1893, PP_0368, PP_4854, PP_2217, PP_4762, PP_4549, PP_4550, 31800_02050, 31800_02128, PP_2213, PP_2214, PP_2137